blankName (saracardoso/Metabolic_Models): O-glycan metabolism
Organism: Homo sapiens
19 reactions and 33 genes.

1. MAR07197
   [protein] + serine → [protein]-L-serine + H2O  (cytosol) Closed in the default model.

2. MAR07436, EC 2.4.1.41
   [protein]-L-serine + UDP-N-acetyl-D-galactosamine → H+ + Tn-antigen + UDP  (Golgi apparatus)
   Genes: GALNT16 or GALNTL5 or GALNT7 or GALNT18 or GALNT3 or GALNT12 or GALNT8 or GALNT15 or GALNT5 or GALNT6 or GALNT1 or GALNT2 or GALNT13 or GALNT14 or GALNT10 or GALNTL6 or GALNT11 or GALNT9 or GALNT17 or GALNT4 or POC1B-GALNT4

3. MAR07174, EC 2.4.1.147
   Tn-antigen + UDP-N-acetylglucosamine → core 3 + H+ + UDP  (Golgi apparatus)
   Genes: B3GNT6

4. MAR07175, EC 2.4.1.148
   core 3 + UDP-N-acetylglucosamine → core 4 + H+ + UDP  (Golgi apparatus)
   Genes: GCNT3 or B3GNT6

5. MAR07180, EC 2.4.1.102
   Tn-antigen + UDP-N-acetylglucosamine → G00031 + H+ + UDP  (Golgi apparatus)
   Genes: GCNT3 or GCNT4 or GCNT1

6. MAR07181, EC 2.4.1.-
   G00031 + UDP-galactose → G00032 + H+ + UDP  (Golgi apparatus)
   Genes: B4GALT5

7. MAR07183, EC 2.4.99.3
   CMP-N-acetylneuraminate + Tn-antigen → CMP + H+ + sialyl-Tn antigen  (Golgi apparatus)
   Genes: ST6GALNAC1

8. MAR07438, EC 2.4.1.122
   Tn-antigen + UDP-galactose → H+ + T-antigen + UDP  (Golgi apparatus)
   Genes: C1GALT1 or C1GALT1C1

9. MAR07171, EC 2.4.99.4
   CMP-N-acetylneuraminate + T-antigen → CMP + H+ + sialyl-T antigen  (Golgi apparatus)
   Genes: ST3GAL1 or ST3GAL4 or ST3GAL2

10. MAR07172, EC 2.4.99.3
   CMP-N-acetylneuraminate + sialyl-T antigen → CMP + disialyl-T antigen + H+  (Golgi apparatus)
   Genes: ST6GALNAC1

11. MAR07440, EC 2.4.1.102
   T-antigen + UDP-N-acetylglucosamine → core 2 + H+ + UDP  (Golgi apparatus)
   Genes: GCNT3 or GCNT4 or GCNT1

12. MAR08255, EC 2.4.1.-
   core 2 + UDP-N-acetylglucosamine → glcnac-alpha-1,4-core 2 + H+ + UDP  (Golgi apparatus)
   Genes: A4GNT Closed in the default model.

13. MAR08254, EC 2.4.1.-
   T-antigen + UDP-N-acetylglucosamine → glcnac-alpha-1,4-core 1 + H+ + UDP  (Golgi apparatus)
   Genes: A4GNT Closed in the default model.

14. MAR08256
   Tn-antigen + UDP-N-acetyl-D-galactosamine → core 5 + H+ + UDP  (Golgi apparatus) Closed in the default model.

15. MAR08257
   Tn-antigen + UDP-N-acetylglucosamine → core 6 + H+ + UDP  (Golgi apparatus)
   Genes: GCNT1

16. MAR08258
   core 6 + UDP-galactose → F1alpha + H+ + UDP  (Golgi apparatus)

17. MAR08260
   Tn-antigen + UDP-N-acetyl-D-galactosamine → core 7 + H+ + UDP  (Golgi apparatus) Closed in the default model.

18. MAR08261
   Tn-antigen + UDP-galactose → core 8 + H+ + UDP  (Golgi apparatus) Closed in the default model.

19. Galnac Transferase, Golgi Apparatus, EC 2.4.1.41
   UDP-N-acetyl-D-galactosamine + Protein-Linked Serine Or Threonine Residue (O-Glycosylation Site) → H+ + Tn-antigen + UDP  (Golgi apparatus)
   Genes: GALNT7 or GALNT3 or GALNT12 or GALNT8 or GALNT15 or GALNT5 or GALNT6 or GALNT1 or GALNT2 or GALNT13 or GALNT14 or GALNT10 or GALNT11 or GALNT9 or GALNT4
   Evidence: PMID 10767557, 12417297, 12507512, 12634319, 15147861, 9765313

Genes: ST3GAL1, ST3GAL4, ST3GAL2, ST6GALNAC1, B3GNT6, GCNT3, GCNT4, GCNT1, B4GALT5, GALNT16, GALNTL5, GALNT7, GALNT18, GALNT3, GALNT12, GALNT8, GALNT15, GALNT5, GALNT6, GALNT1, GALNT2, GALNT13, GALNT14, GALNT10, GALNTL6, GALNT11, GALNT9, GALNT17, GALNT4, POC1B-GALNT4, C1GALT1, C1GALT1C1, A4GNT